iGbb08 (igorshribeiro/dissertacao-ufma): Citric Acid Cycle
Organism: an organism or community that the file does not name
7 reactions and 9 genes.
The model file names no subsystems; reactions are grouped by the subsystem or pathway that their identifiers have in BiGG, VMH, KEGG or MetaCyc, so a group may be only a fragment of its pathway.

- Fumarate + H2O <-> L-Malate in the cytosol. Fumarase (EC 4.2.1.2), encoded by MBL1209420_1.
- L-Malate + NAD+ <-> H+ + NADH + Oxaloacetate in the cytosol. Malate dehydrogenase (EC 1.1.1.37), encoded by MBL1208481_1 or MBL1211262_1.
- Acetyl-CoA + H2O + Oxaloacetate -> Citrate + CoA + H+ in the cytosol. Citrate synthase (EC 2.3.3.3), encoded by MBL1210943_1.
- Citrate <-> Isocitrate in the cytosol. Aconitase (EC 4.2.1.3), encoded by MBL1209837_1.
- Isocitrate + NADP+ <-> 2-Oxoglutarate + CO2 + NADPH in the cytosol. Isocitrate dehydrogenase (NADP) (EC 1.1.1.42), encoded by MBL1208315_1.
- 2-Oxoglutarate + CoA + Ferredoxin (oxidized form 4:2) -> CO2 + H+ + Succinyl-CoA + Ferredoxin (reduced form 4:2) in the cytosol. Ferredoxin oxidoreductase, no gene assigned.
- ATP + CoA + Succinate <-> ADP + Phosphate + Succinyl-CoA in the cytosol. Succinyl-CoA synthetase (ADP-forming) (EC 6.2.1.5), encoded by MBL1210245_1 or (MBL1209679_1 and MBL1210783_1).

Genes: MBL1209837_1, MBL1210943_1, MBL1209420_1, MBL1208315_1, MBL1208481_1, MBL1211262_1, MBL1210245_1, MBL1209679_1, MBL1210783_1